Pathway: Biotin metabolism - Listeria monocytogenes La111 (serotype 1/2a)
KEGG pathway lmoe00780
Organism: Listeria monocytogenes La111 (serotype 1/2a) (Prokaryotes > Bacteria > Bacilli > Listeria)
Projected from a reference pathway through KEGG orthologs, so not all of it need apply to this organism.
Class: Metabolism > Metabolism of cofactors and vitamins

## Pimeloyl-ACP biosynthesis, BioC-BioH pathway, malonyl-ACP => pimeloyl-ACP (module M00572, partly present)
(1) Malonyl-[acyl-carrier protein] => Malonyl-[acp] methyl ester. Reaction R09543. No gene is listed for this step.
(2) Malonyl-[acp] methyl ester => 3-Ketoglutaryl-[acp] methyl ester. Malonyl-[acp] methyl ester + Malonyl-[acyl-carrier protein] <=> 3-Ketoglutaryl-[acp] methyl ester + CO2 + Acyl-carrier protein (R10115, EC 2.3.1.179). Catalysed by 3-oxoacyl-[acyl-carrier-protein] synthase II: BN418_2651.
(3) 3-Ketoglutaryl-[acp] methyl ester => 3-Hydroxyglutaryl-[acp] methyl ester. 3-Ketoglutaryl-[acp] methyl ester + NADPH + H+ <=> 3-Hydroxyglutaryl-[acp] methyl ester + NADP+ (R10116, EC 1.1.1.100). Catalysed by 3-oxoacyl-[acyl-carrier protein] reductase: BN418_1639, BN418_2172.
(4) 3-Hydroxyglutaryl-[acp] methyl ester => Enoylglutaryl-[acp] methyl ester. 3-Hydroxyglutaryl-[acp] methyl ester <=> Enoylglutaryl-[acp] methyl ester + H2O (R10117, EC 4.2.1.59). Catalysed by 3-hydroxyacyl-[acyl-carrier-protein] dehydratase: BN418_2985.
(5) Enoylglutaryl-[acp] methyl ester => Glutaryl-[acp] methyl ester. Enoylglutaryl-[acp] methyl ester + NADPH + H+ <=> Glutaryl-[acp] methyl ester + NADP+ (R10118, EC 1.3.1.10). Catalysed by enoyl-[acyl-carrier protein] reductase I: BN418_1176.
(6) Glutaryl-[acp] methyl ester => 3-Ketopimeloyl-[acp] methyl ester. Glutaryl-[acp] methyl ester + Malonyl-[acyl-carrier protein] <=> 3-Ketopimeloyl-[acp] methyl ester + CO2 + Acyl-carrier protein (R10119, EC 2.3.1.179). Catalysed by 3-oxoacyl-[acyl-carrier-protein] synthase II: BN418_2651.
(7) 3-Ketopimeloyl-[acp] methyl ester => 3-Hydroxypimeloyl-[acp] methyl ester. 3-Ketopimeloyl-[acp] methyl ester + NADPH + H+ <=> 3-Hydroxypimeloyl-[acp] methyl ester + NADP+ (R10120, EC 1.1.1.100). Catalysed by 3-oxoacyl-[acyl-carrier protein] reductase: BN418_1639, BN418_2172.
(8) 3-Hydroxypimeloyl-[acp] methyl ester => Enoylpimeloyl-[acp] methyl ester. 3-Hydroxypimeloyl-[acp] methyl ester <=> Enoylpimeloyl-[acp] methyl ester + H2O (R10121, EC 4.2.1.59). Catalysed by 3-hydroxyacyl-[acyl-carrier-protein] dehydratase: BN418_2985.
(9) Enoylpimeloyl-[acp] methyl ester => Pimeloyl-[acyl-carrier protein] methyl ester. Enoylpimeloyl-[acp] methyl ester + NADPH + H+ <=> Pimeloyl-[acyl-carrier protein] methyl ester + NADP+ (R10122, EC 1.3.1.10). Catalysed by enoyl-[acyl-carrier protein] reductase I: BN418_1176.
(10) Pimeloyl-[acyl-carrier protein] methyl ester => Pimeloyl-[acyl-carrier protein]. Reaction R09725. No gene is listed for this step.

## Further reactions
  Biotin => Biotinyl-5'-AMP. ATP + Biotin <=> Diphosphate + Biotinyl-5'-AMP (R01074, EC 6.3.4.15). Catalysed by BirA family transcriptional regulator, biotin operon repressor / biotin---[acetyl-CoA-carboxylase] ligase: BN418_2286.
  Biotinyl-5'-AMP => Holo-[carboxylase]. Biotinyl-5'-AMP + Apo-[carboxylase] <=> AMP + Holo-[carboxylase] (R05145, EC 6.3.4.15). Catalysed by BirA family transcriptional regulator, biotin operon repressor / biotin---[acetyl-CoA-carboxylase] ligase: BN418_2286.
